# Biosynthesis of vancomycin group antibiotics - Cellulomonas sp. JZ18
KEGG pathway cej01055
Organism: Cellulomonas sp. JZ18 (Prokaryotes > Bacteria > Actinomycetota > Cellulomonas)
The steps and any description are KEGG's general ones. This genome's genes are matched to them by orthology.
Only part of this genome's gene assignments is listed here.
Class: Metabolism > Metabolism of terpenoids and polyketides

[Reactions]
* dTDP-glucose => dTDP-4-oxo-6-deoxy-D-glucose. dTDP-glucose <=> dTDP-4-oxo-6-deoxy-D-glucose + H2O (R06513, EC 4.2.1.46). Catalysed by dTDP-glucose 4,6-dehydratase: rfbB (GC089_05990).
